Path2Models BMID000000142083: Carotenoid biosynthesis
Organism: Bacillus megaterium WSH-002
8 reactions and 4 genes.
The model assigns no subsystems; reactions are grouped by the KEGG pathway of their KEGG reaction, so a group may be only a fragment of its pathway. Arrows are two-way because the pipeline did not curate directions.

1. 4,4'-diaponeurosporenoate glucosyltransferase (MNXR17446_i), EC 2.4.1.-
   4,4'-diaponeurosporenoate <=> glucosyl-4,4'-diaponeurosporenoate  (intracellular)
   Genes: BMWSH_3255
   KEGG R07655

2. farnesyl-diphosphate:farnesyl-diphosphate farnesyltransferase (MNXR59177_i), EC 2.5.1.-, 2.5.1.103, 2.5.1.21, 2.5.1.96
   2 Farnesyl diphosphate <=> diphosphate(3-) + presqualene diphosphate  (intracellular)
   Genes: BMWSH_1351
   KEGG R00702

3. 4,4'-diaponeurosporene,AH2:oxygen 4-oxidoreductase (MNXR60469_i), EC 1.14.99.44
   4 H2O + 4,4'-diaponeurosporenoate + 3 an oxidized electron acceptor <=> all-trans-4,4'-diaponeurosporene + 3 AH2 + 3 dioxygen  (intracellular)
   Genes: BMWSH_3258
   KEGG R07654

4. 15-cis-phytoene:acceptor oxidoreductase (MNXR61213_i), EC 1.3.99.-, 1.3.99.28, 1.3.99.29, 1.3.99.30, 1.3.99.31
   15-cis-phytoene + an oxidized electron acceptor <=> all-trans-phytofluene + AH2  (intracellular)
   Genes: BMWSH_4603
   KEGG R09692

5. 15-cis-phytoene:acceptor oxidoreductase (MNXR59715_i), EC 1.3.5.5, 1.3.99.-, 1.3.99.28, 1.3.99.29, 1.3.99.30, 1.3.99.31
   all-trans-zeta-carotene + AH2 <=> all-trans-phytofluene + an oxidized electron acceptor  (intracellular)
   Genes: BMWSH_4603
   KEGG R04787

6. Neurosporene, hydrogen-donor:oxygen oxidoreductase (MNXR59719_i), EC 1.3.5.6, 1.3.99.26, 1.3.99.30, 1.3.99.31
   2 H2O + lycopene + an oxidized electron acceptor <=> AH2 + dioxygen + neurosporene  (intracellular)
   Genes: BMWSH_4603
   KEGG R04800

7. zeta-Carotene, hydrogen-donor:oxygen oxidoreductase (MNXR59717_i), EC 1.3.5.6, 1.3.99.26, 1.3.99.28, 1.3.99.30, 1.3.99.31
   2 H2O + an oxidized electron acceptor + neurosporene <=> all-trans-zeta-carotene + AH2 + dioxygen  (intracellular)
   Genes: BMWSH_4603
   KEGG R04798

8. 4,4'-diapolycopene,AH2:oxygen oxidoreductase (4,4'-hydroxylating) (MNXR61208_i), EC 1.14.99.44
   6 H2O + 4,4'-diapolycopenedial + 4 an oxidized electron acceptor <=> all-trans-4,4'-diapolycopene + 4 AH2 + 4 dioxygen  (intracellular)
   Genes: BMWSH_3258
   KEGG R09671

Genes: BMWSH_3258, BMWSH_3255, BMWSH_4603, BMWSH_1351